Glycine, serine, alanine, and threonine metabolism in Enterococcus faecalis ERV68
Subsystem of AGORA2 Enterococcus faecalis ERV68, a genome-scale metabolic model of Enterococcus faecalis ERV68, version 2.01. It holds 13 reactions and 18 genes.

1. aspartate kinase, irreversible (ASPKi)
   L-aspartate + ATP -> 4-Phospho-L-aspartate + ADP  (cytosol)
   Genes: 1134795.3.1770.peg

2. aspartate-semialdehyde dehydrogenase (ASAD), EC 1.2.1.11
   L-Aspartate 4-semialdehyde + NADP+ + phosphate <-> 4-Phospho-L-aspartate + H+ + NADPH  (cytosol)
   Genes: 1134795.3.2448_2.peg
   MetaNetX MNXR832

3. choline dehydrogenase (CHOLD), EC 1.1.1.-, 1.1.1.1
   Choline + NAD+ -> betaine aldehyde + H+ + NADH  (cytosol)
   Genes: WP_002382342.1 or HMPREF1338_RS15620 or HMPREF1338_RS11665 or WP_002359028.1 or HMPREF1338_RS10335
   Rhea 33054; KEGG R08557; MetaNetX MNXR96697

4. L-Serine hydro-lyase (adding homocysteine) (CYSTS2)
   Hydrogen sulfide + L-serine -> L-cysteine + H2O  (cytosol)
   Genes: HMPREF1338_RS04370
   MetaNetX MNXR35532

5. glycine cleavage complex (GCCb), EC 2.1.2.10
   S-Aminomethyldihydrolipoylprotein + 5,6,7,8-Tetrahydrofolate -> Dihydrolipolprotein + 5,10-Methylenetetrahydrofolate + Ammonium  (cytosol)
   Genes: (HMPREF1338_RS12000 and unknown gene) or (HMPREF1338_RS09650 or WP_002369276.1)
   MetaNetX MNXR82977

6. glycine-cleavage complex (GCCc), EC 1.8.1.4
   Dihydrolipolprotein + NAD+ -> H+ + Lipoylprotein + NADH  (cytosol)
   Genes: (HMPREF1338_RS12000 and unknown gene) or (HMPREF1338_RS12000 and unknown genes
   MetaNetX MNXR2572

7. glycine hydroxymethyltransferase (GHMT2)
   L-serine + 5,6,7,8-Tetrahydrofolate -> Glycine + H2O + 5,10-Methylenetetrahydrofolate  (cytosol)
   Genes: 1134795.3.124.peg

8. homoserine dehydrogenase (NADH) (HSDx), EC 1.1.1.3
   L-homoserine + NAD+ <-> L-Aspartate 4-semialdehyde + H+ + NADH  (cytosol)
   Genes: 1134795.3.2001.peg
   MetaNetX MNXR3044

9. homoserine dehydrogenase (NADPH) (HSDy), EC 1.1.1.3
   L-homoserine + NADP+ <-> L-Aspartate 4-semialdehyde + H+ + NADPH  (cytosol)
   Genes: 1134795.3.2001.peg
   MetaNetX MNXR3045

10. homoserine kinase (HSK), EC 2.7.1.39
   ATP + L-homoserine -> ADP + H+ + O-phosphonato-L-homoserine(2-)  (cytosol)
   Genes: 1134795.3.2003_6.peg
   Rhea 13988; KEGG R01771; MetaNetX MNXR100737

11. Threonine Synthase (THRS), EC 4.2.3.1
   H2O + O-phosphonato-L-homoserine(2-) -> phosphate + L-threonine  (cytosol)
   Genes: 1134795.3.2002.peg
   KEGG R01466; MetaNetX MNXR104846

12. 3-Phospho-D-glycerateNAD+ 2-oxidoreductase (PGCDr), EC 1.1.1.95
   3-Phospho-D-glycerate + NAD+ <-> 3-phosphonatooxypyruvate(3-) + H+ + NADH  (cytosol)
   Genes: 1134795.3.410.peg or 1134795.3.741.peg
   MetaNetX MNXR4184

13. serine-pyruvate aminotransferase (SPTc), EC 2.6.1.51
   Pyruvate + L-serine <-> L-alanine + 3-hydroxypyruvate  (cytosol)
   Genes: HMPREF1338_RS06910 and HMPREF1338_RS06910
   KEGG R00585; MetaNetX MNXR104504

Genes: 1134795.3.2448_2.peg, 1134795.3.1770.peg, WP_002382342.1, HMPREF1338_RS15620, HMPREF1338_RS11665, WP_002359028.1, HMPREF1338_RS10335, HMPREF1338_RS04370, HMPREF1338_RS12000, HMPREF1338_RS09650, WP_002369276.1, 1134795.3.124.peg, 1134795.3.2001.peg, 1134795.3.2003_6.peg, 1134795.3.410.peg, 1134795.3.741.peg, HMPREF1338_RS06910, 1134795.3.2002.peg